Pathway: Biosynthesis of nucleotide sugars - Cardiobacterium hominis
KEGG pathway chj01250
Organism: Cardiobacterium hominis (Prokaryotes > Bacteria > other Gammaproteobacteria > Cardiobacterium)
Derived from the reference map by orthology, which does not show that the pathway is active here.
Only part of this genome's gene assignments is listed here.
Class: Pathway map

[UDP-MurNAc biosynthesis, Fru-6P => UDP-MurNAc (module M00995, complete in this genome)]
1) D-Fructose 6-phosphate => D-Glucosamine 6-phosphate. L-Glutamine + D-Fructose 6-phosphate <=> L-Glutamate + D-Glucosamine 6-phosphate (R00768, EC 2.6.1.16). Catalysed by glutamine---fructose-6-phosphate transaminase (isomerizing): glmS_1 (NCTC10426_00654), glmS_2 (NCTC10426_01936).
2) D-Glucosamine 6-phosphate => alpha-D-Glucosamine 1-phosphate. alpha-D-Glucosamine 1-phosphate <=> D-Glucosamine 6-phosphate (R02060, EC 5.4.2.10). Catalysed by phosphoglucosamine mutase: glmM (NCTC10426_00841).
3) alpha-D-Glucosamine 1-phosphate => N-Acetyl-alpha-D-glucosamine 1-phosphate. Acetyl-CoA + alpha-D-Glucosamine 1-phosphate <=> CoA + N-Acetyl-alpha-D-glucosamine 1-phosphate (R05332, EC 2.3.1.157). Catalysed by bifunctional UDP-N-acetylglucosamine pyrophosphorylase / glucosamine-1-phosphate N-acetyltransferase: glmU (NCTC10426_02135).
4) N-Acetyl-alpha-D-glucosamine 1-phosphate => UDP-N-acetyl-alpha-D-glucosamine. UTP + N-Acetyl-alpha-D-glucosamine 1-phosphate <=> Diphosphate + UDP-N-acetyl-alpha-D-glucosamine (R00416, EC 2.7.7.23). Catalysed by bifunctional UDP-N-acetylglucosamine pyrophosphorylase / glucosamine-1-phosphate N-acetyltransferase: glmU.
5) UDP-N-acetyl-alpha-D-glucosamine => UDP-N-acetyl-3-(1-carboxyvinyl)-D-glucosamine. Phosphoenolpyruvate + UDP-N-acetyl-alpha-D-glucosamine <=> UDP-N-acetyl-3-(1-carboxyvinyl)-D-glucosamine + Orthophosphate (R00660, EC 2.5.1.7). Catalysed by UDP-N-acetylglucosamine 1-carboxyvinyltransferase: murA (NCTC10426_02298).
6) UDP-N-acetyl-3-(1-carboxyvinyl)-D-glucosamine => UDP-N-acetylmuramate. UDP-N-acetylmuramate + NAD+ <=> UDP-N-acetyl-3-(1-carboxyvinyl)-D-glucosamine + NADH + H+ (R03191, EC 1.3.1.98). Catalysed by UDP-N-acetylmuramate dehydrogenase: murB (NCTC10426_02202). Alternatively: UDP-N-acetylmuramate + NADP+ <=> UDP-N-acetyl-3-(1-carboxyvinyl)-D-glucosamine + NADPH + H+ (R03192, EC 1.3.1.98). Catalysed by UDP-N-acetylmuramate dehydrogenase: murB.

[UDP-Glc biosynthesis, Glc => UDP-Glc (module M00549, complete in this genome)]
1) alpha-D-Glucose => alpha-D-Glucose 6-phosphate. ATP + alpha-D-Glucose <=> ADP + alpha-D-Glucose 6-phosphate (R01786, EC 2.7.1.2). Catalysed by glucokinase: glk (NCTC10426_00834).
2) alpha-D-Glucose 6-phosphate => D-Glucose 1-phosphate. D-Glucose 1-phosphate <=> alpha-D-Glucose 6-phosphate (R00959, EC 5.4.2.2). Catalysed by phosphoglucomutase: pgm (NCTC10426_00229).
3) D-Glucose 1-phosphate => UDP-glucose. UTP + D-Glucose 1-phosphate <=> Diphosphate + UDP-glucose (R00289, EC 2.7.7.9). Catalysed by UTP--glucose-1-phosphate uridylyltransferase: galU (NCTC10426_00889).

[UDP-MurNAc biosynthesis, anhMurNAc => UDP-MurNAc (module M00996, complete in this genome)]
1) 1,6-Anhydro-N-acetyl-beta-muramate => N-Acetylmuramic acid 6-phosphate. ATP + 1,6-Anhydro-N-acetyl-beta-muramate + H2O <=> ADP + N-Acetylmuramic acid 6-phosphate (R12755, EC 2.7.1.170). Catalysed by anhydro-N-acetylmuramic acid kinase: anmK (NCTC10426_00512).
2) N-Acetylmuramic acid 6-phosphate => N-Acetylmuramate. N-Acetylmuramic acid 6-phosphate + H2O <=> N-Acetylmuramate + Orthophosphate (R11785, EC 3.1.3.105). Catalysed by N-acetyl-D-muramate 6-phosphate phosphatase: gph_2 (NCTC10426_01280).
3) N-Acetylmuramate => N-Acetylmuramic acid alpha-1-phosphate. Reaction R11024.
4) N-Acetylmuramic acid alpha-1-phosphate => UDP-N-acetylmuramate. N-Acetylmuramic acid alpha-1-phosphate + UTP <=> UDP-N-acetylmuramate + Diphosphate (R11025, EC 2.7.7.99). Catalysed by N-acetyl-alpha-D-muramate 1-phosphate uridylyltransferase: rmlA2 (NCTC10426_01960).

[UDP-Galf biosynthesis, UDP-Glc => UDP-Galf (module M01004, complete in this genome)]
1) UDP-glucose <=> UDP-alpha-D-galactose (R00291, EC 5.1.3.2). Catalysed by UDP-glucose 4-epimerase: galE (NCTC10426_01363).
2) UDP-alpha-D-galactose <=> UDP-alpha-D-galactofuranose (R00505, EC 5.4.99.9). Catalysed by UDP-galactopyranose mutase: rfbD (NCTC10426_01359).

[CMP-KDO biosynthesis, ribulose-5P => CMP-KDO (module M00063, partly present)]
1) D-Ribulose 5-phosphate => D-Arabinose 5-phosphate. D-Arabinose 5-phosphate <=> D-Ribulose 5-phosphate (R01530, EC 5.3.1.13). Catalysed by arabinose-5-phosphate isomerase: kdsD (NCTC10426_01282).
2) D-Arabinose 5-phosphate => 3-Deoxy-D-manno-octulosonate 8-phosphate. 3-Deoxy-D-manno-octulosonate 8-phosphate + Orthophosphate <=> Phosphoenolpyruvate + D-Arabinose 5-phosphate + H2O (R03254, EC 2.5.1.55). Catalysed by 2-dehydro-3-deoxyphosphooctonate aldolase (KDO 8-P synthase): kdsA (NCTC10426_01167).
3) 3-Deoxy-D-manno-octulosonate 8-phosphate => 3-Deoxy-D-manno-octulosonate. Reaction R03350.
4) 3-Deoxy-D-manno-octulosonate => CMP-3-deoxy-D-manno-octulosonate. CTP + 3-Deoxy-D-manno-octulosonate <=> Diphosphate + CMP-3-deoxy-D-manno-octulosonate (R03351, EC 2.7.7.38). Catalysed by 3-deoxy-manno-octulosonate cytidylyltransferase (CMP-KDO synthetase): kdsB (NCTC10426_01532).

[Further reactions]
- D-glycero-beta-D-manno-Heptose 1,7-bisphosphate => D-glycero-beta-D-manno-Heptose 1-phosphate. D-glycero-beta-D-manno-Heptose 1,7-bisphosphate + H2O <=> D-glycero-beta-D-manno-Heptose 1-phosphate + Orthophosphate (R05647, EC 3.1.3.82). Catalysed by D-glycero-D-manno-heptose 1,7-bisphosphate phosphatase: gmhB (NCTC10426_00914).
- D-Fructose 6-phosphate <=> D-Mannose 6-phosphate. D-Mannose 6-phosphate <=> D-Fructose 6-phosphate (R00772, EC 5.3.1.8). Catalysed by mannose-6-phosphate isomerase: manA_1 (NCTC10426_00482).
- D-glycero-alpha-D-manno-Heptose 1,7-bisphosphate => D-glycero-alpha-D-manno-Heptose 1-phosphate. D-glycero-alpha-D-manno-Heptose 1,7-bisphosphate + H2O <=> D-glycero-alpha-D-manno-Heptose 1-phosphate + Orthophosphate (R09771, EC 3.1.3.83). Catalysed by D-glycero-D-manno-heptose 1,7-bisphosphate phosphatase: gmhB.
- UDP-glucose => UDP-glucuronate. UDP-glucose + H2O + 2 NAD+ <=> UDP-glucuronate + 2 NADH + 2 H+ (R00286, EC 1.1.1.22). Catalysed by UDPglucose 6-dehydrogenase: tuaD (NCTC10426_01154).
- D-Glucose 1-phosphate => ADP-glucose. ATP + D-Glucose 1-phosphate <=> Diphosphate + ADP-glucose (R00948, EC 2.7.7.27). Catalysed by glucose-1-phosphate adenylyltransferase: glgC (NCTC10426_00808).
- alpha-D-Glucose 6-phosphate <=> D-Fructose 6-phosphate (R13199, EC 5.3.1.9). Catalysed by glucose-6-phosphate isomerase: pgi (NCTC10426_00228).
- UDP-L-arabinose <=> UDP-L-arabinofuranose (R09009, EC 5.4.99.9). Catalysed by UDP-galactopyranose mutase: rfbD.
- D-Fructose => D-Fructose 6-phosphate. ATP + D-Fructose <=> ADP + D-Fructose 6-phosphate (R00760, EC 2.7.1.4). Catalysed by fructokinase: iolC_2 (NCTC10426_01712).

[Modules complete in this genome]
- UDP-Glc biosynthesis, Glc => UDP-Glc (M00549)
- UDP-GlcNAc biosynthesis, prokaryotes, Fru-6P => UDP-GlcNAc (M00909)
- UDP-MurNAc biosynthesis, Fru-6P => UDP-MurNAc (M00995)
- UDP-MurNAc biosynthesis, anhMurNAc => UDP-MurNAc (M00996)
- UDP-Galf biosynthesis, UDP-Glc => UDP-Galf (M01004)
